D-Glutamine and D-glutamate metabolism in Secundilactobacillus kimchicus JCM 15530
Subsystem of Lactobacillus kimchicus JCM 15530 (Tjmoutinho/Lactobacillus), a genome-scale metabolic model of Secundilactobacillus kimchicus JCM 15530. It holds 3 reactions and 5 genes.
The model file names no subsystems; reactions are grouped by the subsystem or pathway that their identifiers have in BiGG, VMH, KEGG or MetaCyc, so a group may be only a fragment of its pathway.

- L-Glutamate ⇌ D-Glutamate in the cytosol. glutamate racemase (EC 5.1.1.3), encoded by 1302272_._4_._peg_._3695 or 1302272_._4_._peg_._107.
- ATP + D-Glutamate + UDP-N-acetylmuramoyl-L-alanine → ADP + Phosphate + H+ + UDP-N-acetylmuramoyl-L-alanyl-D-glutamate in the cytosol. UDP-N-acetylmuramoyl-L-alanine:D-glutamate ligase(ADP-forming) (EC 6.3.2.9), encoded by 1302272_._4_._peg_._1159 or 1302272_._4_._peg_._1160 or 1302272_._4_._peg_._1161.
- ATP + L-Alanine + UDP-MurNAc → ADP + Phosphate + H+ + UDP-N-acetylmuramoyl-L-alanine in the cytosol. UDP-N-acetylmuramate:L-alanine ligase (ADP-forming) (EC 6.3.2.8), no gene assigned.

Genes: 1302272_._4_._peg_._1159, 1302272_._4_._peg_._1160, 1302272_._4_._peg_._1161, 1302272_._4_._peg_._3695, 1302272_._4_._peg_._107